Path2Models BMID000000140299: Phosphonate and phosphinate metabolism
Organism: Legionella pneumophila (strain Corby)
1 reaction and 1 gene.
The model assigns no subsystems; reactions are grouped by the KEGG pathway of their KEGG reaction, so a group may be only a fragment of its pathway. Arrows are two-way because the pipeline did not curate directions.

reaction | equation | compartment | EC | gene rule | PMID
Phosphonoacetate phosphonohydrolase | H2O + hydrogen phosphonatoacetate(2-) <-> H(+) + acetate + phosphate | intracellular | 3.11.1.2 | LPC_0116 | -